A KEGG organism pathway
Organism: Purpureocillium takamizusanense (Eukaryotes > Fungi > Ascomycetes > Sordariomycetes)
Projected from a reference pathway through KEGG orthologs, so not all of it need apply to this organism.

Reactions
* Benzoate => 4-Hydroxybenzoate. Benzoate + [Reduced NADPH---hemoprotein reductase] + Oxygen <=> 4-Hydroxybenzoate + [Oxidized NADPH---hemoprotein reductase] + H2O (R01295, EC 1.14.14.92). Catalysed by benzoate 4-monooxygenase: JDV02_002467.
* epsilon-Caprolactone => 6-Hydroxyhexanoic acid. epsilon-Caprolactone + H2O <=> 6-Hydroxyhexanoic acid (R03751, EC 3.1.1.17). Catalysed by gluconolactonase: JDV02_007298.
* 6-Hydroxyhexanoic acid => Adipate semialdehyde. 6-Hydroxyhexanoic acid + NADP+ <=> Adipate semialdehyde + NADPH + H+ (R05231, EC 1.1.1.2). Catalysed by alcohol dehydrogenase (NADP+): JDV02_000568, JDV02_005773, JDV02_010507.
* 1-Hydroxymethylnaphthalene => 1-Naphthaldehyde. 1-Hydroxymethylnaphthalene + NAD+ <=> 1-Naphthaldehyde + NADH + H+ (R06917, EC 1.1.1.1). Catalysed by S-(hydroxymethyl)glutathione dehydrogenase / alcohol dehydrogenase: FDH1_2 (JDV02_006696); alcohol dehydrogenase, propanol-preferring: ADH1 (JDV02_005969).
* (2-Naphthyl)methanol => 2-Naphthaldehyde. (2-Naphthyl)methanol + NAD+ <=> 2-Naphthaldehyde + NADH + H+ (R06927, EC 1.1.1.1). Catalysed by S-(hydroxymethyl)glutathione dehydrogenase / alcohol dehydrogenase: FDH1_2; alcohol dehydrogenase, propanol-preferring: ADH1.

The pathway described above: Degradation of aromatic compounds - Purpureocillium takamizusanense
KEGG pathway ptkz01220
Class: Pathway map
